Organism: Homo sapiens
Category: Metabolite Pathway / Metabolic

Description:
A triglyceride (TG, triacylglycerol, TAG, or triacylglyceride) is an ester derived from glycerol and three fatty acids. Triglycerides are the main constituents of body fat in humans and other animals, as well as vegetable fat. They are also present in the blood to enable the bidirectional transference of adipose fat and blood glucose from the liver, and are a major component of human skin oils. (Wikipedia) De novo biosynthesis of triglycerides is also known as the phosphatidic acid pathway, and it is mainly associated with the liver and adipose tissue. All membrane-localized enzymes are coloured dark green in the image. First, dihydroxyacetone phosphate (or glycerone phosphate) from glycolysis is used by the cytosolic enzyme glycerol-3-phosphate dehydrogenase [NAD(+)] to synthesize sn-glycerol 3-phosphate. Second, the mitochondrial outer membrane enzyme glycerol-3-phosphate acyltransferase esterifies an acyl-group to the sn-1 position of sn-glycerol 3-phosphate to form 1-acyl-sn-glycerol 3-phosphate (lysophosphatidic acid or LPA). The next three steps are localized to the endoplasmic reticulum membrane. The enzyme 1-acyl-sn-glycerol-3-phosphate acyltransferase converts LPA into phosphatidic acid (1,2-diacyl-sn-glycerol 3-phosphate) by esterifying an acyl-group to the sn-2 position of the glycerol backbone. Next, magnesium-dependent phosphatidate phosphatase catalyzes the conversion of phosphatidic acid into diacylglycerol. Last, the enzyme diacylglycerol O-acyltransferase synthesizes triacylglycerol from diacylglycerol and a fatty acyl-CoA.

Reactions:
1. NADH + Dihydroxyacetone phosphate + Hydrogen Ion => NAD + Glycerol 3-phosphate; enzyme: Glycerol-3-phosphate dehydrogenase [NAD(+)], cytoplasmic (GPD1)
2. Glycerol 3-phosphate + cis-Vaccenoyl-CoA => Coenzyme A + LPA(18:1(11Z)/0:0); enzyme: Glycerol-3-phosphate acyltransferase 1, mitochondrial (GPAM)
3. Palmityl-CoA + LPA(18:1(11Z)/0:0) => Coenzyme A + PA(18:1(11Z)/16:0); enzyme: 1-acyl-sn-glycerol-3-phosphate acyltransferase alpha (AGPAT1)
4. Water + PA(18:1(11Z)/16:0) => DG(18:1(11Z)/16:0/0:0) + Phosphate; enzyme: Phosphatidate phosphatase LPIN1 (LPIN1)
5. DG(18:1(11Z)/16:0/0:0) + Docosadienoyl-CoA => Coenzyme A + TG(18:1(11Z)/16:0/22:2(13Z,16Z)); enzyme: Diacylglycerol O-acyltransferase 1 (DGAT1)

Linked pathways:
Glycolysis via Dihydroxyacetone phosphate

Proteins:
Glycerol-3-phosphate acyltransferase 1, mitochondrial (GPAM, Q9HCL2); Glycerol-3-phosphate dehydrogenase [NAD(+)], cytoplasmic (GPD1, P21695); 1-acyl-sn-glycerol-3-phosphate acyltransferase alpha (AGPAT1, Q99943); Diacylglycerol O-acyltransferase 1 (DGAT1, O75907); Phosphatidate phosphatase LPIN1 (LPIN1, Q14693)

Metabolites:
Coenzyme A; DG(18:1(11Z)/16:0/0:0); Dihydroxyacetone phosphate; Docosadienoyl-CoA; Glycerol 3-phosphate; Hydrogen Ion; LPA(18:1(11Z)/0:0); NAD; NADH; PA(18:1(11Z)/16:0); Palmityl-CoA; Phosphate; TG(18:1(11Z)/16:0/22:2(13Z,16Z)); Water; cis-Vaccenoyl-CoA

References:
PMID 18238778, PMID 21873652, PMID 16214399, PMID 8944226, PMID 24549054, PMID 7772607, PMID 14702039, PMID 17974005

Pathway: De Novo Triacylglycerol Biosynthesis TG(18:1(11Z)/16:0/22:2(13Z,16Z)) (SMP0021703, PW022578)